Geissoschizine biosynthesis, tryptophan => geissoschizine in an organism or community that the file does not name
Subsystem of kegg_model (ArnaudBelcour/kegg2bipartitegraph), a genome-scale metabolic model of an organism or community that the file does not name. It holds 7 reactions and 5 genes.

reaction | equation | compartment | EC | gene rule | PMID
R03820: strictosidine beta-D-glucohydrolase | 3-alpha(S)-Strictosidine + H2O -> Strictosidine aglycone + D-Glucose | cytosol | - | K12693 | -
R05844: rxn04076 | Strictosidine aglycone -> Dialdehyde | cytosol | - | - | -
R05845: rxn04077 | Dialdehyde + H+ -> 4,21-Dehydrocorynantheine aldehyde + H2O | cytosol | - | - | -
R05824: rxn04057 | 4,21-Dehydrocorynantheine aldehyde -> 4,21-Dehydrogeissoschizine | cytosol | - | - | -
R03860: geissoschizine:NADP+ 4,21-oxidoreductase | (19E)-Geissoschizine + NADP+ -> 4,21-Dehydrogeissoschizine + NADPH | cytosol | - | K23493 | -
R00685: L-tryptophan decarboxy-lyase | L-Tryptophan -> Tryptamine + CO2 | cytosol | - | K01593 or K22433 | -
R03738: 3-alpha(S)-strictosidine tryptamine-lyase | 3-alpha(S)-Strictosidine + H2O -> Tryptamine + Secologanin | cytosol | - | K01757 | -